One subsystem of 823.0 (lanl/friendlyNets), a genome-scale metabolic model of Parabacteroides distasonis: 3 reactions.
The model file names no subsystems; reactions are grouped by the subsystem or pathway that their identifiers have in BiGG, VMH, KEGG or MetaCyc, so a group may be only a fragment of its pathway.

- DIHYDROLIPOYL-GCVH + NAD -> PROTEIN-LIPOYLLYSINE + NADH + H+ in the cytosol. RXN-8629 (EC 1.8.1.4), no gene assigned.
- Glycine + H+ + PROTEIN-LIPOYLLYSINE -> CO2 + AMINOMETHYLDIHYDROLIPOYL-GCVH in the cytosol. glycine:H-protein-lipoyllysine oxidoreductase (decarboxylating, acceptor-amino-methylating) (EC 1.4.4.2), no gene assigned.
- AMINOMETHYLDIHYDROLIPOYL-GCVH + Tetrahydrofolate -> NH3 + 5-10-Methylenetetrahydrofolate + DIHYDROLIPOYL-GCVH in the cytosol. [protein]-8-S-aminomethyldihydrolipoyllysine:tetrahydrofolate aminomethyltransferase (ammonia-forming) (EC 2.1.2.10), no gene assigned.

Subsystem: glycine biosynthesis II